Geraniol degradation in Methylobacterium extorquens (strain DSM 5838 / DM4)
Subsystem of Path2Models BMID000000140654, a genome-scale metabolic model of Methylobacterium extorquens (strain DSM 5838 / DM4). It holds 8 reactions and 4 genes.
The model assigns no subsystems; reactions are grouped by the KEGG pathway of their KEGG reaction, so a group may be only a fragment of its pathway. Arrows are two-way because the pipeline did not curate directions.

1. R08092 (MNXR60654_i), EC 1.3.99.-
   FADH2 + (2E)-5-methylhexa-2,4-dienoyl-CoA ⇌ 5-methylhex-4-enoyl-CoA + FAD  (intracellular)
   Genes: METD_RS18305 [METDI4035]

2. 3-hydroxy-5-methylhex-4-enoyl-CoA hydro-lyase (MNXR17832_i), EC 4.2.1.-, 4.2.1.17
   H2O + (2E)-5-methylhexa-2,4-dienoyl-CoA ⇌ 3-hydroxy-5-methylhex-4-enoyl-CoA  (intracellular)
   Genes: METD_RS18285 [METDI4031] or METD_RS23945 [METDI5241]

3. 3-hydroxy-5-methylhex-4-enoyl-CoA:NAD+ oxidoreductase (MNXR17833_i), EC 1.1.1.35
   H(+) + NADH(2-) + 5-methyl-3-oxo-4-hexenoyl-CoA ⇌ 3-hydroxy-5-methylhex-4-enoyl-CoA + NAD(+)  (intracellular)
   Genes: METD_RS18285 [METDI4031]

4. R08087 (MNXR17827_i), EC 1.2.1.-
   H2O + (R)-(+)-citronellal + NAD(+) ⇌ H(+) + H(+) + NADH(2-) + citronellate  (intracellular)
   Genes: METD_RS20910 [METDI4602]

5. R08096 (MNXR17835_i), EC 1.2.1.-
   H2O + (S)-(-)-citronellal + NAD(+) ⇌ H(+) + H(+) + NADH(2-) + citronellate  (intracellular)
   Genes: METD_RS20910 [METDI4602]

6. alcohol dehydrogenase [NAD(P)+] (MNXR61377_i), EC 1.1.1.-
   (R)-(+)-citronellol + NAD(+) ⇌ H(+) + NADH(2-) + (R)-(+)-citronellal  (intracellular)
   Genes: METD_RS20910 [METDI4602]

7. R08084 (MNXR17824_i), EC 1.1.1.183
   H(+) + (R)-(+)-citronellal + NADPH ⇌ NADP(+) + (R)-(+)-citronellol  (intracellular)
   Genes: METD_RS20910 [METDI4602]

8. alcohol dehydrogenase [NAD(P)+] (MNXR61378_i), EC 1.1.1.-
   H(+) + NADH(2-) + (S)-(-)-citronellal ⇌ NAD(+) + (S)-(-)-citronellol  (intracellular)
   Genes: METD_RS20910 [METDI4602]

Genes: METD_RS18285, METD_RS18305, METD_RS23945, METD_RS20910